# Vancomycin resistance - Salinibacterium sp. UTAS2018
KEGG pathway sala01502
Organism: Salinibacterium sp. UTAS2018 (Prokaryotes > Bacteria > Actinomycetota > Salinibacterium)
The steps and any description are KEGG's general ones. This genome's genes are matched to them by orthology.
Only part of this genome's gene assignments is listed here.
Class: Human Diseases > Drug resistance: antimicrobial

Genes
ESZ53_02020: phospho-N-acetylmuramoyl-pentapeptide-transferase [K01000; EC 2.7.8.13]
alr (ESZ53_07000): alanine racemase [K01775; EC 5.1.1.1]
ESZ53_05115: D-alanine--D-alanine ligase [K01921; EC 6.3.2.4]
ESZ53_09560: D-alanine--D-alanine ligase [K01921; EC 6.3.2.4]
ESZ53_02015: UDP-N-acetylmuramoyl-tripeptide--D-alanyl-D-alanine ligase [K01929; EC 6.3.2.10]
ESZ53_02035: UDP-N-acetylglucosamine--N-acetylmuramyl-(pentapeptide) pyrophosphoryl-undecaprenol N-acetylglucosamine transferase [K02563; EC 2.4.1.227]
ESZ53_10830: D-alanyl-D-alanine carboxypeptidase family protein [K07260; EC 3.4.17.14]
